3-methylbutanol biosynthesis (engineered) in an organism or community that the file does not name
Subsystem of output_orthofinder_from_IAI1 (PaulineGHG/aucomana), a genome-scale metabolic model of an organism or community that the file does not name. It holds 4 reactions and 4 genes.

1. 2-isopropylmalate synthase (2-ISOPROPYLMALATESYN-RXN)
   3-methyl-2-oxobutanoate + H2O + acetyl-CoA → H+ + (2S)-2-isopropylmalate + CoA  (cytosol)
   Genes: LF82_1178

2. 3-isopropylmalate dehydratase (3-ISOPROPYLMALISOM-RXN)
   2-isopropylmaleate + H2O ⇌ (2S)-2-isopropylmalate  (cytosol)
   Genes: (LF82_1180) or (LF82_1181)

3. 3-isopropylmalate dehydrogenase (3-ISOPROPYLMALDEHYDROG-RXN)
   (2R,3S)-3-isopropylmalate + NAD+ → (2S)-2-isopropyl-3-oxosuccinate + NADH + H+  (cytosol)
   Genes: LF82_1179

4. 3-isopropylmalate dehydratase (RXN-8991)
   (2R,3S)-3-isopropylmalate ⇌ 2-isopropylmaleate + H2O  (cytosol)
   Genes: (LF82_1180) or (LF82_1181)

Genes: LF82_1178, LF82_1179, LF82_1180, LF82_1181